Pentose and glucuronate interconversions in an organism or community that the file does not name
Subsystem of universe_gramneg (cdanielmachado/carveme), a genome-scale metabolic model of an organism or community that the file does not name. It holds 7 reactions.
The model file names no subsystems; reactions are grouped by the subsystem or pathway that their identifiers have in BiGG, VMH, KEGG or MetaCyc, so a group may be only a fragment of its pathway.

1. Alpha-N-arabinofuranosidase (ABFA)
   Alpha-L-Arabinan (3 subunits) + 2 H2O => 3 L-Arabinose  (extracellular space)

2. D-arabinitol transport in via proton symporter (ABTpp2)
   D-Arabitol [extracellular space] + H+ [extracellular space] => D-Arabitol [cytosol] + H+ [cytosol]

3. D-arabitol dehydrogenase (ABTDG), EC 1.1.1.11
   D-Arabitol + NAD+ <=> H+ + NADH + D-Xylulose  (cytosol)

4. Arabinose reductase (ARABR), EC 1.1.1.2, 1.1.1.21
   L-Arabinose + H+ + NADPH => L Arabinitol + NADP+  (cytosol)

5. Ribitol transport in via proton symporter (Rbtt2)
   H+ [extracellular space] + Ribitol [extracellular space] => H+ [cytosol] + Ribitol [cytosol]

6. Ribitol dehydrogenase (RBTDG), EC 1.1.1.56
   NAD+ + Ribitol <=> H+ + NADH + D-Ribulose  (cytosol)

7. D-ribulokinase (D-ribulose) (RBK_Dr), EC 2.7.1.16, 2.7.1.47
   ATP + D-Ribulose => ADP + H+ + D-Ribulose 5-phosphate  (cytosol)